A KEGG organism pathway
Organism: Mycolicibacterium smegmatis INHR2 (Prokaryotes > Bacteria > Actinomycetota > Mycolicibacterium)
Derived from the reference map by orthology, which does not show that the pathway is active here.

Reactions:
- (5S,6S)-6-Amino-5-hydroxycyclohexa-1,3-diene-1-carboxylate <=> (1R,6S)-6-Amino-5-oxocyclohex-2-ene-1-carboxylate (R09707, EC 5.3.3.17). Catalysed by trans-2,3-dihydro-3-hydroxyanthranilate isomerase: LI98_33510.
- 5-Methylphenazine-1-carboxylate => Pyocyanine. 5-Methylphenazine-1-carboxylate + NADH + Oxygen <=> Pyocyanine + NAD+ + CO2 + H2O (R11346, EC 1.14.13.218). Catalysed by 5-methylphenazine-1-carboxylate 1-monooxygenase: LI98_19090.
- Chorismate => Anthranilate. Chorismate + L-Glutamine <=> Anthranilate + Pyruvate + L-Glutamate (R00986, EC 4.1.3.27). Catalysed by anthranilate synthase component I: LI98_16005.
- Phenazine-1-carboxylate => 1-Hydroxyphenazine. Phenazine-1-carboxylate + NADH + Oxygen + H+ <=> 1-Hydroxyphenazine + NAD+ + CO2 + H2O (R11578, EC 1.14.13.218). Catalysed by 5-methylphenazine-1-carboxylate 1-monooxygenase: LI98_19090.

Name of this pathway: Phenazine biosynthesis - Mycolicibacterium smegmatis INHR2
KEGG pathway msh00405
Class: Metabolism > Biosynthesis of other secondary metabolites
